Biosynthesis of nucleotide sugars - Bradyrhizobium sp. 62B
KEGG pathway bray01250
Organism: Bradyrhizobium sp. 62B (Prokaryotes > Bacteria > Alphaproteobacteria > Bradyrhizobium)
The steps and any description are KEGG's general ones. This genome's genes are matched to them by orthology.
Only part of this genome's gene assignments is listed here.
Class: Pathway map

UDP-MurNAc biosynthesis, Fru-6P => UDP-MurNAc (module M00995, complete in this genome)
Step 1: D-Fructose 6-phosphate => D-Glucosamine 6-phosphate. L-Glutamine + D-Fructose 6-phosphate <=> L-Glutamate + D-Glucosamine 6-phosphate (R00768, EC 2.6.1.16). Catalysed by glutamine---fructose-6-phosphate transaminase (isomerizing): glmS (ML401_15700).
Step 2: D-Glucosamine 6-phosphate => alpha-D-Glucosamine 1-phosphate. alpha-D-Glucosamine 1-phosphate <=> D-Glucosamine 6-phosphate (R02060, EC 5.4.2.10). Catalysed by phosphoglucosamine mutase: glmM (ML401_05095).
Step 3: alpha-D-Glucosamine 1-phosphate => N-Acetyl-alpha-D-glucosamine 1-phosphate. Acetyl-CoA + alpha-D-Glucosamine 1-phosphate <=> CoA + N-Acetyl-alpha-D-glucosamine 1-phosphate (R05332, EC 2.3.1.157). Catalysed by bifunctional UDP-N-acetylglucosamine pyrophosphorylase / glucosamine-1-phosphate N-acetyltransferase: glmU (ML401_15685).
Step 4: N-Acetyl-alpha-D-glucosamine 1-phosphate => UDP-N-acetyl-alpha-D-glucosamine. UTP + N-Acetyl-alpha-D-glucosamine 1-phosphate <=> Diphosphate + UDP-N-acetyl-alpha-D-glucosamine (R00416, EC 2.7.7.23). Catalysed by bifunctional UDP-N-acetylglucosamine pyrophosphorylase / glucosamine-1-phosphate N-acetyltransferase: glmU.
Step 5: UDP-N-acetyl-alpha-D-glucosamine => UDP-N-acetyl-3-(1-carboxyvinyl)-D-glucosamine. Phosphoenolpyruvate + UDP-N-acetyl-alpha-D-glucosamine <=> UDP-N-acetyl-3-(1-carboxyvinyl)-D-glucosamine + Orthophosphate (R00660, EC 2.5.1.7). Catalysed by UDP-N-acetylglucosamine 1-carboxyvinyltransferase: murA (ML401_33870).
Step 6: UDP-N-acetyl-3-(1-carboxyvinyl)-D-glucosamine => UDP-N-acetylmuramate. UDP-N-acetylmuramate + NAD+ <=> UDP-N-acetyl-3-(1-carboxyvinyl)-D-glucosamine + NADH + H+ (R03191, EC 1.3.1.98). Catalysed by UDP-N-acetylmuramate dehydrogenase: murB (ML401_26920). Alternatively: UDP-N-acetylmuramate + NADP+ <=> UDP-N-acetyl-3-(1-carboxyvinyl)-D-glucosamine + NADPH + H+ (R03192, EC 1.3.1.98). Catalysed by UDP-N-acetylmuramate dehydrogenase: murB.

ADP-LDmanHep biosynthesis, sedoheptulose-7P => ADP-LDmanHep (module M00064, complete in this genome)
Step 1: Sedoheptulose 7-phosphate => D-glycero-beta-D-manno-Heptose 7-phosphate. Reaction R05645.
Step 2: D-glycero-beta-D-manno-Heptose 7-phosphate => D-glycero-beta-D-manno-Heptose 1,7-bisphosphate. ATP + D-glycero-beta-D-manno-Heptose 7-phosphate <=> ADP + D-glycero-beta-D-manno-Heptose 1,7-bisphosphate (R05646, EC 2.7.1.167). Catalysed by D-beta-D-heptose 7-phosphate kinase / D-beta-D-heptose 1-phosphate adenosyltransferase: rfaE1 (ML401_22840).
Step 3: D-glycero-beta-D-manno-Heptose 1,7-bisphosphate => D-glycero-beta-D-manno-Heptose 1-phosphate. D-glycero-beta-D-manno-Heptose 1,7-bisphosphate + H2O <=> D-glycero-beta-D-manno-Heptose 1-phosphate + Orthophosphate (R05647, EC 3.1.3.82). Catalysed by D-glycero-D-manno-heptose 1,7-bisphosphate phosphatase: ML401_23040.
Step 4: D-glycero-beta-D-manno-Heptose 1-phosphate => ADP-D-glycero-beta-D-manno-heptose. ATP + D-glycero-beta-D-manno-Heptose 1-phosphate <=> Diphosphate + ADP-D-glycero-beta-D-manno-heptose (R05644, EC 2.7.7.70). Catalysed by D-beta-D-heptose 7-phosphate kinase / D-beta-D-heptose 1-phosphate adenosyltransferase: rfaE1.
Step 5: ADP-D-glycero-beta-D-manno-heptose <=> ADP-L-glycero-beta-D-manno-heptose (R05176, EC 5.1.3.20). Catalysed by ADP-L-glycero-D-manno-heptose 6-epimerase: rfaD (ML401_22845).

dTDP-L-Rha biosynthesis, Glc-1P => dTDP-L-Rha (module M00793, complete in this genome)
Step 1: D-Glucose 1-phosphate => dTDP-glucose. dTTP + D-Glucose 1-phosphate <=> Diphosphate + dTDP-glucose (R02328, EC 2.7.7.24). Catalysed by glucose-1-phosphate thymidylyltransferase: rfbA (ML401_19255).
Step 2: dTDP-glucose => dTDP-4-oxo-6-deoxy-D-glucose. dTDP-glucose <=> dTDP-4-oxo-6-deoxy-D-glucose + H2O (R06513, EC 4.2.1.46). Catalysed by dTDP-glucose 4,6-dehydratase: rfbB (ML401_19265).
Step 3: dTDP-4-oxo-6-deoxy-D-glucose <=> dTDP-4-dehydro-beta-L-rhamnose (R06514, EC 5.1.3.13). Catalysed by dTDP-4-dehydrorhamnose 3,5-epimerase: rfbC (ML401_08180), rfbC (ML401_19270).
Step 4: dTDP-4-dehydro-beta-L-rhamnose => dTDP-L-rhamnose. dTDP-L-rhamnose + NADP+ <=> dTDP-4-dehydro-beta-L-rhamnose + NADPH + H+ (R02777, EC 1.1.1.133). Catalysed by dTDP-4-dehydrorhamnose reductase: rfbD (ML401_19260).

UDP-Glc biosynthesis, Glc => UDP-Glc (module M00549, complete in this genome)
Step 1: alpha-D-Glucose => alpha-D-Glucose 6-phosphate. ATP + alpha-D-Glucose <=> ADP + alpha-D-Glucose 6-phosphate (R01786, EC 2.7.1.2). Catalysed by glucokinase: glk (ML401_15940).
Step 2: alpha-D-Glucose 6-phosphate => D-Glucose 1-phosphate. D-Glucose 1-phosphate <=> alpha-D-Glucose 6-phosphate (R00959, EC 5.4.2.2). Catalysed by phosphoglucomutase: pgm (ML401_07175).
Step 3: D-Glucose 1-phosphate => UDP-glucose. Reaction R00289.

GDP-Man biosynthesis, Fru-6P => GDP-Man (module M01000, complete in this genome)
Step 1: D-Fructose 6-phosphate <=> D-Mannose 6-phosphate. D-Mannose 6-phosphate <=> D-Fructose 6-phosphate (R00772, EC 5.3.1.8). Catalysed by mannose-1-phosphate guanylyltransferase / mannose-6-phosphate isomerase: ML401_22800.
Step 2: D-Mannose 6-phosphate => D-Mannose 1-phosphate. Reaction R01818.
Step 3: D-Mannose 1-phosphate => GDP-mannose. GTP + D-Mannose 1-phosphate <=> Diphosphate + GDP-mannose (R00885, EC 2.7.7.13). Catalysed by mannose-1-phosphate guanylyltransferase / mannose-6-phosphate isomerase: ML401_22800.

CMP-Leg5Ac7Ac biosynthesis, UDP-BacNAc4NAc => CMP-Leg5Ac7Ac (module M01011, partly present)
Step 1: UDP-N,N'-diacetylbacillosamine => 2,4-Diacetamido-2,4,6-trideoxy-D-mannopyranose. UDP-N,N'-diacetylbacillosamine + H2O <=> UDP + 2,4-Diacetamido-2,4,6-trideoxy-D-mannopyranose (R10187, EC 3.2.1.184). Catalysed by GDP/UDP-N,N'-diacetylbacillosamine 2-epimerase (hydrolysing): neuC (ML401_23085).
Step 2: 2,4-Diacetamido-2,4,6-trideoxy-D-mannopyranose => N,N'-Diacetyllegionaminate. 2,4-Diacetamido-2,4,6-trideoxy-D-mannopyranose + Phosphoenolpyruvate + H2O <=> N,N'-Diacetyllegionaminate + Orthophosphate (R10304, EC 2.5.1.101). Catalysed by N,N'-diacetyllegionaminate synthase: neuB (ML401_23090).
Step 3: N,N'-Diacetyllegionaminate => CMP-N,N'-diacetyllegionaminate. Reaction R10182.

Further reactions
- 5-N-Acetyl-7-N-(D-alanyl)-legionaminic acid => CMP-5-N-acetyl-7-N-(D-alanyl)-legionaminic acid. 5-N-Acetyl-7-N-(D-alanyl)-legionaminic acid + CTP <=> CMP-5-N-acetyl-7-N-(D-alanyl)-legionaminic acid + Diphosphate (R12562, EC 2.7.7.-). Catalysed by 5-N-acetyl-7-N-(D-alanyl)-legionaminic acid cytidylyltransferase: ML401_23095.
- UDP-2-acetamido-2-deoxy-alpha-D-ribo-hex-3-uluronate => UDP-2-acetamido-3-amino-2,3-dideoxy-alpha-D-glucuronate. UDP-2-acetamido-2-deoxy-alpha-D-ribo-hex-3-uluronate + L-Glutamate <=> UDP-2-acetamido-3-amino-2,3-dideoxy-alpha-D-glucuronate + 2-Oxoglutarate (R10141, EC 2.6.1.98). Catalysed by UDP-2-acetamido-2-deoxy-ribo-hexuluronate aminotransferase: ML401_22790.
- GDP-mannose => GDP-4-dehydro-6-deoxy-D-mannose. GDP-mannose <=> GDP-4-dehydro-6-deoxy-D-mannose + H2O (R00888, EC 4.2.1.47). Catalysed by GDPmannose 4,6-dehydratase: gmd (ML401_06870).
- D-Arabinose 5-phosphate => 3-Deoxy-D-manno-octulosonate 8-phosphate. 3-Deoxy-D-manno-octulosonate 8-phosphate + Orthophosphate <=> Phosphoenolpyruvate + D-Arabinose 5-phosphate + H2O (R03254, EC 2.5.1.55). Catalysed by 2-dehydro-3-deoxyphosphooctonate aldolase (KDO 8-P synthase): kdsA (ML401_14985).
- D-glycero-alpha-D-manno-Heptose 1,7-bisphosphate => D-glycero-alpha-D-manno-Heptose 1-phosphate. D-glycero-alpha-D-manno-Heptose 1,7-bisphosphate + H2O <=> D-glycero-alpha-D-manno-Heptose 1-phosphate + Orthophosphate (R09771, EC 3.1.3.83). Catalysed by D-glycero-D-manno-heptose 1,7-bisphosphate phosphatase: ML401_23040.
- N-Acetylmuramate => N-Acetylmuramic acid alpha-1-phosphate. N-Acetylmuramate + ATP <=> N-Acetylmuramic acid alpha-1-phosphate + ADP (R11024, EC 2.7.1.221). Catalysed by N-acetylmuramate 1-kinase: tsaE (ML401_34210).
- UDP-N-acetyl-alpha-D-glucosamine <=> UDP-N-acetyl-D-mannosamine (R00420, EC 5.1.3.14). Catalysed by UDP-N-acetylglucosamine 2-epimerase (non-hydrolysing): wecB (ML401_19215).
- D-Glucose 1-phosphate => ADP-glucose. ATP + D-Glucose 1-phosphate <=> Diphosphate + ADP-glucose (R00948, EC 2.7.7.27). Catalysed by glucose-1-phosphate adenylyltransferase: glgC (ML401_26285).
- N-Acetyl-D-glucosamine => N-Acetyl-alpha-D-glucosamine 1-phosphate. N-Acetyl-D-glucosamine + ATP <=> N-Acetyl-alpha-D-glucosamine 1-phosphate + ADP (R08968, EC 2.7.1.162, 2.7.1.-). Catalysed by N-acetylmuramate 1-kinase: tsaE.
- D-Fructose => D-Fructose 6-phosphate. ATP + D-Fructose <=> ADP + D-Fructose 6-phosphate (R00760, EC 2.7.1.4). Catalysed by fructokinase: ML401_11505.

Modules complete in this genome
- ADP-LDmanHep biosynthesis, sedoheptulose-7P => ADP-LDmanHep (M00064)
- UDP-Glc biosynthesis, Glc => UDP-Glc (M00549)
- dTDP-L-Rha biosynthesis, Glc-1P => dTDP-L-Rha (M00793)
- UDP-GlcNAc biosynthesis, prokaryotes, Fru-6P => UDP-GlcNAc (M00909)
- UDP-MurNAc biosynthesis, Fru-6P => UDP-MurNAc (M00995)
- UDP-ManNAcA biosynthesis, UDP-GlcNAc => UDP-ManNAcA (M01014)
- GDP-Man biosynthesis, Fru-6P => GDP-Man (M01000)
